SRR9275250.asm1 (Gibbons-Lab/2021_microbiome_course_data): Transport, solvent extrusion
Organism: an organism or community that the file does not name
3 reactions and 1 gene.
The model file names no subsystems; reactions are grouped by the subsystem or pathway that their identifiers have in BiGG, VMH, KEGG or MetaCyc, so a group may be only a fragment of its pathway.

reaction | equation | compartment | EC | gene rule | PMID
CMtexabc: Chloramphenicol extrusion via ABC system | ATP [cytosol] + Chloramphenicol [cytosol] + H2O [cytosol] → ADP [cytosol] + Chloramphenicol [extracellular space] + H+ [cytosol] + Phosphate [cytosol] | several | - | k141_3_74 | -
IND3ACtpp: Indole 3 acetic acid export  periplasm | H+ [periplasm] + Indole 3 acetate [cytosol] → H+ [cytosol] + Indole 3 acetate [periplasm] | several | - | - | -
PEALtabc: Phenylethanol extrusiont via ABC system | ATP [cytosol] + H2O [cytosol] + Phenylethyl alcohol [cytosol] → ADP [cytosol] + H+ [cytosol] + Phenylethyl alcohol [extracellular space] + Phosphate [cytosol] | several | - | k141_3_74 | -